Cardiolipin Biosynthesis CL(i-14:0/18:2(9Z,11Z)/a-21:0/i-24:0) (SMP0242313, PW244065)

Organism: Homo sapiens
Category: Metabolite Pathway / Metabolic

Summary
Cardiolipin (CL) is an important component of the inner mitochondrial membrane where it constitutes about 20% of the total lipid composition. It is essential for the optimal function of numerous enzymes that are involved in mitochondrial energy metabolism (Wikipedia). Cardiolipin biosynthesis occurs mainly in the mitochondria, but there also exists an alternative synthesis route for CDP-diacylglycerol that takes place in the endoplasmic reticulum. This second route may supplement this pathway. All membrane-localized enzymes are coloured dark green in the image. First, dihydroxyacetone phosphate (or glycerone phosphate) from glycolysis is used by the cytosolic enzyme glycerol-3-phosphate dehydrogenase [NAD(+)] to synthesize sn-glycerol 3-phosphate. Second, the mitochondrial outer membrane enzyme glycerol-3-phosphate acyltransferase esterifies an acyl-group to the sn-1 position of sn-glycerol 3-phosphate to form 1-acyl-sn-glycerol 3-phosphate (lysophosphatidic acid or LPA). Third, the enzyme 1-acyl-sn-glycerol-3-phosphate acyltransferase converts LPA into phosphatidic acid (PA or 1,2-diacyl-sn-glycerol 3-phosphate) by esterifying an acyl-group to the sn-2 position of the glycerol backbone. PA is then transferred to the inner mitochondrial membrane to continue cardiolipin synthesis. Fourth, magnesium-dependent phosphatidate cytidylyltransferase catalyzes the conversion of PA into CDP-diacylglycerol. Fifth, CDP-diacylglycerol--glycerol-3-phosphate 3-phosphatidyltransferase synthesizes phosphatidylglycerophosphate (PGP). Sixth, phosphatidylglycerophosphatase and protein-tyrosine phosphatase dephosphorylates PGP to form phosphatidylglycerol (PG). Last, cardiolipin synthase catalyzes the synthesis of cardiolipin by transferring a phosphatidyl group from a second CDP-diacylglycerol to PG. It requires a divalent metal cation cofactor.

Reactions among these elements
1. Dihydroxyacetone phosphate + NADH => Glycerol 3-phosphate + NAD; catalyst: Glycerol-3-phosphate dehydrogenase [NAD(+)], cytoplasmic (GPD1)
2. Isotetradecanoyl-CoA + Glycerol 3-phosphate => Coenzyme A + LysoPA(i-14:0/0:0); catalyst: Glycerol-3-phosphate acyltransferase (GPAM)

Proteins
Glycerol-3-phosphate dehydrogenase [NAD(+)], cytoplasmic (GPD1, P21695); 1-Acyl-sn-glycerol-3-phosphate acyltransferase epsilon (AGPAT5, Q9NUQ2); Phosphatidate cytidylyltransferase 2 (CDS2, O95674); CDP-diacylglycerol--glycerol-3-phosphate 3-phosphatidyltransferase, mitochondrial (PGS1, Q32NB8); Phosphatidylglycerophosphatase and protein-tyrosine phosphatase 1 (PTPMT1, Q8WUK0); Cardiolipin synthase (CRLS1, Q9UJA2); Glycerol-3-phosphate acyltransferase

Genes in the diagram
GPAM

Metabolites
(9Z,11Z)-Octadecadienoyl-CoA; CDP-DG(a-21:0/i-24:0); CDP-DG(i-14:0/18:2(9Z,11Z)); Coenzyme A; Cytidine monophosphate; Cytidine triphosphate; Dihydroxyacetone phosphate; Glycerol 3-phosphate; Hydrogen Ion; Isotetradecanoyl-CoA; LysoPA(i-14:0/0:0); NAD; NADH; PG(16:0/16:0); Phosphate; Pyrophosphate; Water

References
PMID 16678169, PMID 21173190, PMID 22409430, PMID 16460752, PMID 24549054, PMID 7772607, PMID 14702039, PMID 17974005